(4Z,7Z,10Z,13Z,16Z)-docosa-4,7,10,13,16-pentaenoate biosynthesis II (4-desaturase) in Ectocarpus
Subsystem of 16bestgem Ectocarpus sp7, a genome-scale metabolic model of Ectocarpus. It holds 3 reactions and 6 genes.

reaction | equation | compartment | EC | gene rule | PMID
RXN-16112 | (7Z,10Z,13Z,16Z)-3-oxodocosatetraenoyl-CoA + NADPH + H+ -> (3R,7Z,10Z,13Z,16Z)-3-hydroxydocosatetraenoyl-CoA + NADP+ | cytosol | - | (Ec_16_000520_1) or (Ec_12_003500_1) | -
RXN-16113 | (3R,7Z,10Z,13Z,16Z)-3-hydroxydocosatetraenoyl-CoA -> (2E,7Z,10Z,13Z,16Z)-docosapentaenoyl-CoA + H2O | cytosol | - | (Ec_25_001190_1) or (Ec_10_003910_1) | -
RXN-16114 | (2E,7Z,10Z,13Z,16Z)-docosapentaenoyl-CoA + NADPH + H+ -> adrenoyl-CoA + NADP+ | cytosol | - | (Ec_12_004060_1) or (Ec_06_002600_1) | -

Genes: Ec_16_000520_1, Ec_12_003500_1, Ec_25_001190_1, Ec_10_003910_1, Ec_12_004060_1, Ec_06_002600_1